Pathway: beta-Alanine metabolism - Bordetella parapertussis Bpp5
KEGG pathway bpar00410
Organism: Bordetella parapertussis Bpp5 (Prokaryotes > Bacteria > Betaproteobacteria > Bordetella)
Derived from the reference map by orthology, which does not show that the pathway is active here.
Only part of this genome's gene assignments is listed here.
Class: Metabolism > Metabolism of other amino acids

[Reactions]
- Propenoyl-CoA <=> 3-Hydroxypropionyl-CoA. 3-Hydroxypropionyl-CoA <=> Propenoyl-CoA + H2O (R03045, EC 4.2.1.17). Catalysed by enoyl-CoA hydratase: BN117_4214.
- 3-Oxopropanoate => Acetyl-CoA. 3-Oxopropanoate + CoA + NAD+ <=> Acetyl-CoA + CO2 + NADH + H+ (R00705, EC 1.2.1.18, 1.2.1.27). Catalysed by malonate-semialdehyde dehydrogenase (acetylating) / methylmalonate-semialdehyde dehydrogenase: mmsA (BN117_0814), BN117_2671, BN117_3245.
- 3-Oxopropanoate => Acetyl-CoA. 3-Oxopropanoate + CoA + NADP+ <=> Acetyl-CoA + CO2 + NADPH + H+ (R00706, EC 1.2.1.18). Catalysed by malonate-semialdehyde dehydrogenase (acetylating) / methylmalonate-semialdehyde dehydrogenase: mmsA, BN117_2671, BN117_3245.
- 3-Oxopropanoate <=> beta-Alanine. L-Alanine + 3-Oxopropanoate <=> Pyruvate + beta-Alanine (R00907, EC 2.6.1.18). Catalysed by beta-alanine--pyruvate transaminase: BN117_0815.
- beta-Alanine <=> 3-Oxopropanoate. beta-Alanine + 2-Oxoglutarate <=> 3-Oxopropanoate + L-Glutamate (R00908, EC 2.6.1.19). Catalysed by 4-aminobutyrate aminotransferase: goaG (BN117_1510); 4-aminobutyrate aminotransferase / (S)-3-amino-2-methylpropionate transaminase / 5-aminovalerate transaminase: BN117_1757.
- beta-Alanine => Pantothenate. ATP + (R)-Pantoate + beta-Alanine <=> AMP + Diphosphate + Pantothenate (R02473, EC 6.3.2.1). Catalysed by pantoate--beta-alanine ligase: panC (BN117_4039).
- L-Aspartate => beta-Alanine. L-Aspartate <=> beta-Alanine + CO2 (R00489, EC 4.1.1.11). Catalysed by aspartate 1-decarboxylase: panD (BN117_2964).
- Malonyl-CoA => Acetyl-CoA. Malonyl-CoA <=> Acetyl-CoA + CO2 (R00233, EC 4.1.1.9). Catalysed by malonyl-CoA decarboxylase: BN117_1589.
- 5,6-Dihydrouracil <=> 3-Ureidopropionate. 5,6-Dihydrouracil + H2O <=> 3-Ureidopropionate (R02269, EC 3.5.2.2). Catalysed by dihydropyrimidinase: BN117_3525.
- 3-Aminopropanal => beta-Alanine. 3-Aminopropanal + NAD+ + H2O <=> beta-Alanine + NADH + H+ (R00904, EC 1.2.1.3). Catalysed by aldehyde dehydrogenase (NAD+): BN117_4512.
- 4-Aminobutyraldehyde => 4-Aminobutanoate. 4-Aminobutyraldehyde + NAD+ + H2O <=> 4-Aminobutanoate + NADH + H+ (R02549, EC 1.2.1.3). Catalysed by aldehyde dehydrogenase (NAD+): BN117_4512.
